Pentose phosphate pathway in an organism or community that the file does not name
Subsystem of HOT1A3_carveme_annotations_gapfill_model_SEED_model (wosnat/HOT1A3-model), a genome-scale metabolic model of an organism or community that the file does not name. It holds 12 reactions and 14 genes.
The model file names no subsystems; reactions are grouped by the subsystem or pathway that their identifiers have in BiGG, VMH, KEGG or MetaCyc, so a group may be only a fragment of its pathway.

1. ATP:2-dehydro-3-deoxy-D-gluconate 6-phosphotransferase, EC 2.7.1.178, 2.7.1.45
   ATP + 2-keto-3-deoxygluconate -> ADP + H+ + 2-Keto-3-deoxy-6-phosphogluconate  (cytosol_0)
   Genes: ACZ81_RS11895

2. 2 dehydro 3 deoxy D gluconate 6 phosphate D glyceraldehyde 3 phosphate lyase, EC 4.1.2.-, 4.1.2.14
   2-Keto-3-deoxy-6-phosphogluconate -> Pyruvate + Glyceraldehyde3-phosphate  (cytosol_0)
   Genes: ACZ81_RS11890 or ACZ81_RS11735

3. sedoheptulose 7 phosphate D glyceraldehyde 3 phosphate glyceronetransferase, EC 2.2.1.2
   Glyceraldehyde3-phosphate + Sedoheptulose7-phosphate <-> D-fructose-6-phosphate + D-Erythrose4-phosphate  (cytosol_0)
   Genes: ACZ81_RS15040

4. ATP:D-Gluconate 6-phosphotransferase, EC 2.7.1.12
   ATP + GLCN -> ADP + H+ + 6-Phospho-D-gluconate  (cytosol_0)
   Genes: ACZ81_RS16640

5. 6 Phospho D gluconate hydro lyase2 dehydro 3 deoxy 6 phospho D gluconate forming, EC 4.2.1.12
   6-Phospho-D-gluconate -> H2O + 2-Keto-3-deoxy-6-phosphogluconate  (cytosol_0)
   Genes: ACZ81_RS11745

6. 6-Phospho-D-gluconate:NADP+ 2-oxidoreductase (decarboxylating), EC 1.1.1.351, 1.1.1.44
   NADP + 6-Phospho-D-gluconate -> NADPH + CO2 + D-Ribulose5-phosphate  (cytosol_0)
   Genes: ACZ81_RS11705

7. D-Ribulose-5-phosphate 3-epimerase, EC 5.1.3.1
   D-Ribulose5-phosphate <-> D-Xylulose5-phosphate  (cytosol_0)
   Genes: ACZ81_RS01925

8. D-ribose-5-phosphate aldose-ketose-isomerase, EC 5.3.1.6
   alpha-D-Ribose 5-phosphate <-> D-Ribulose5-phosphate  (cytosol_0)
   Genes: ACZ81_RS15140 or ACZ81_RS14590

9. beta-D-Glucose-6-phosphate:NADP+ 1-oxoreductase, EC 1.1.1.49
   NADP + beta-D-Glucose 6-phosphate -> NADPH + H+ + 6-phospho-D-glucono-1-5-lactone  (cytosol_0)
   Genes: ACZ81_RS11755

10. 6-Phospho-D-glucono-1,5-lactone lactonohydrolase, EC 3.1.1.31
   H2O + 6-phospho-D-glucono-1-5-lactone -> H+ + 6-Phospho-D-gluconate  (cytosol_0)
   Genes: ACZ81_RS11750

11. Deoxyribokinase, EC 2.7.1.15
   ADP + H+ + deoxyribose-5-phosphate <-> ATP + Thyminose  (cytosol_0)
   Genes: ACZ81_RS14565

12. ATP:D-ribose-5-phosphate diphosphotransferase, EC 2.7.6.1
   ATP + alpha-D-Ribose 5-phosphate -> AMP + H+ + PRPP  (cytosol_0)
   Genes: ACZ81_RS07305

Genes: ACZ81_RS11890, ACZ81_RS11735, ACZ81_RS11745, ACZ81_RS11895, ACZ81_RS01925, ACZ81_RS11750, ACZ81_RS15040, ACZ81_RS11705, ACZ81_RS16640, ACZ81_RS11755, ACZ81_RS14565, ACZ81_RS07305, ACZ81_RS15140, ACZ81_RS14590